1321939.6 (emmamglass/PATHGENN): Propanoate metabolism
Organism: Helicobacter pylori UM037
6 reactions and 11 genes.
The model file names no subsystems; reactions are grouped by the subsystem or pathway that their identifiers have in BiGG, VMH, KEGG or MetaCyc, so a group may be only a fragment of its pathway.
The model names genes by KEGG entries, such as hpyc:HPOKI112_05865. These are probably homologs, not this organism's own genes.

1. 2-oxobutanoate:ferredoxin 2-oxidoreductase (CoA-propanoylating), EC 1.2.7.1, 1.2.7.2
   2-Oxobutyrate + CoA + 2 Oxidizedferredoxin <-> Propionyl-CoA + CO2 + H+ + 2 Reducedferredoxin  (cytosol)
   Genes: hpyc:HPOKI112_05865 or hpyi:K750_07145 or hpya:HPAKL117_05205 or hpyi:K750_07140

2. PTAALT-RXN, EC 2.3.1.-, 2.3.1.222, 2.3.1.8
   Phosphate + Propionyl-CoA <-> Propionyl phosphate + CoA  (cytosol)
   Genes: hpp:HPP12_0903 or hps:HPSH_04765

3. ATP:propanoate phosphotransferase, EC 2.7.2.1, 2.7.2.15
   Propionate + ATP <-> ADP + Propionyl phosphate  (cytosol)
   Genes: hpy:HP0903m or hcn:HPB14_04390

4. Propionyladenylate:Coa Propionyltransferase, EC 6.2.1.1, 6.2.1.17
   CoA + Propionyladenylate <-> AMP + H+ + Propionyl-CoA  (cytosol)
   Genes: hpyi:K750_03580 or lok:Loa_02491

5. ATP:propanoate adenyltransferase, EC 6.2.1.1, 6.2.1.17
   ATP + Propionate -> Propionyladenylate + PPi  (cytosol)
   Genes: hpyi:K750_03580 or lok:Loa_02491

6. 2-Methylisocitrate Dehydratase, EC 4.2.1.99
   cis-2-Methylaconitate + H2O <-> Methylisocitrate  (cytosol)
   Genes: hpyi:K750_06405